Mannan Metabolism in an organism or community that the file does not name
Subsystem of ZS_bin_12_pep (JianfengLiu1/Biohydrogen_GEMs_iMeta), a genome-scale metabolic model of an organism or community that the file does not name. It holds 3 reactions and 1 gene.
The model file names no subsystems; reactions are grouped by the subsystem or pathway that their identifiers have in BiGG, VMH, KEGG or MetaCyc, so a group may be only a fragment of its pathway.

reaction | equation | compartment | EC | gene rule | PMID
Mannase | H2O + Mannotetraose => D-Mannose + Mannotriose (beta-1,4) | cytosol | - | ZS_bin_12_GM000679 | -
Mannase | H2O + Mannotriose (beta-1,4) => D-Mannose + Mannobiose (beta-1,4) | cytosol | - | ZS_bin_12_GM000679 | -
Mannase | H2O + Mannobiose (beta-1,4) => 2 D-Mannose | cytosol | - | ZS_bin_12_GM000679 | -